AGORA2 Streptococcus agalactiae GB00202: Glycine, serine, alanine, and threonine metabolism
Organism: Streptococcus agalactiae GB00202
16 reactions and 17 genes.

- 3,4-Dihydroxypyridine + O-Acetyl-L-serine ⇌ 3-(3,4-Dihydroxypyridin-1-yl)-L-alanine + Acetate + 2 proton in the cytosol. O3-Acetyl-L-serine acetate-lyase (adding 3,4-dihydroxypyridin-1-yl), encoded by SAG0315_RS115790 or WP_000262516.1.
- L-aspartate + ATP → 4-Phospho-L-aspartate + ADP in the cytosol. aspartate kinase, irreversible, encoded by 1154906.3.112.peg.
- L-Aspartate 4-semialdehyde + Nicotinamide adenine dinucleotide phosphate + hydrogenphosphate ⇌ 4-Phospho-L-aspartate + proton + Nicotinamide adenine dinucleotide phosphate - reduced in the cytosol. aspartate-semialdehyde dehydrogenase (EC 1.2.1.11), encoded by 1154906.3.846_2.peg. MetaNetX MNXR832.
- Choline + Nicotinamide adenine dinucleotide → betaine aldehyde + proton + Nicotinamide adenine dinucleotide - reduced in the cytosol. choline dehydrogenase (EC 1.1.1.-, 1.1.1.1), encoded by SAG0315_RS110870 or SAG0315_RS110875 or QOR44_RS07990. Rhea 33054; KEGG R08557; MetaNetX MNXR96697.
- S-Aminomethyldihydrolipoylprotein + 5,6,7,8-Tetrahydrofolate → Dihydrolipolprotein + 5,10-Methylenetetrahydrofolate + Ammonium in the cytosol. glycine cleavage complex (EC 2.1.2.10), encoded by SAG0315_RS110745 or WP_000685111.1. MetaNetX MNXR82977.
- L-serine + 5,6,7,8-Tetrahydrofolate ⇌ Glycine + Water + 5,10-Methylenetetrahydrofolate in the cytosol. Glycine Hydroxymethyltransferase, Reversible (EC 2.1.2.1), encoded by 1154906.3.865.peg. Rhea 15484; KEGG R00945; MetaNetX MNXR100142.
- L-threonine ⇌ Acetaldehyde + Glycine in the cytosol. Threonine Aldolase (EC 4.1.2.5), encoded by 1154906.3.1314.peg. MetaNetX MNXR5055.
- proton + 3-hydroxypyruvate + Nicotinamide adenine dinucleotide - reduced ⇌ D-glycerate + Nicotinamide adenine dinucleotide in the cytosol. glycerate dehydrogenase (EC 1.1.1.29), encoded by SAG0315_RS113840 or SAG0315_RS113840 or SAG0315_RS113840. MetaNetX MNXR2769.
- proton + 3-hydroxypyruvate + Nicotinamide adenine dinucleotide phosphate - reduced ⇌ D-glycerate + Nicotinamide adenine dinucleotide phosphate in the cytosol. Glycerate dehydrogenase (NADP) (EC 1.1.1.79, 1.1.1.81), encoded by SAG0315_RS113840 or SAG0315_RS113840. MetaNetX MNXR3016.
- L-homoserine + Nicotinamide adenine dinucleotide ⇌ L-Aspartate 4-semialdehyde + proton + Nicotinamide adenine dinucleotide - reduced in the cytosol. homoserine dehydrogenase (NADH) (EC 1.1.1.3), encoded by 1154906.3.910.peg. MetaNetX MNXR3044.
- L-homoserine + Nicotinamide adenine dinucleotide phosphate ⇌ L-Aspartate 4-semialdehyde + proton + Nicotinamide adenine dinucleotide phosphate - reduced in the cytosol. homoserine dehydrogenase (NADPH) (EC 1.1.1.3), encoded by 1154906.3.910.peg. MetaNetX MNXR3045.
- ATP + L-homoserine → ADP + proton + O-phosphonato-L-homoserine(2-) in the cytosol. homoserine kinase (EC 2.7.1.39), encoded by 1154906.3.909_6.peg. Rhea 13988; KEGG R01771; MetaNetX MNXR100737.
- Water + O-phosphonato-L-homoserine(2-) → hydrogenphosphate + L-threonine in the cytosol. Threonine Synthase (EC 4.2.3.1), encoded by 1154906.3.1973.peg. KEGG R01466; MetaNetX MNXR104846.
- L-threonine → 2-Oxobutanoate + Ammonium in the cytosol. L-Threonine Deaminase (EC 4.3.1.19), no gene assigned. KEGG R00996; MetaNetX MNXR104714.
- 3-phosphonatooxypyruvate(3-) + L-glutamate → 2-Oxoglutarate + O-Phospho-L-serine in the cytosol. Phosphoserine Transaminase (EC 2.6.1.52), encoded by 1154906.3.43_2.peg. Rhea 14332; KEGG R04173; MetaNetX MNXR103225.
- Water + O-Phospho-L-serine → hydrogenphosphate + L-serine in the cytosol. Phosphoserine Phosphatase (L-Serine) (EC 3.1.3.3), encoded by 1154906.3.383_4.peg. Rhea 21211; KEGG R00582; MetaNetX MNXR103260.